Ubiquinone and other terpenoid-quinone biosynthesis in Lactobacillus johnsonii
Subsystem of Lactobacillus johnsonii strain 117k (Tjmoutinho/Lactobacillus), a genome-scale metabolic model of Lactobacillus johnsonii. It holds 7 reactions and 1 gene.
The model file names no subsystems; reactions are grouped by the subsystem or pathway that their identifiers have in BiGG, VMH, KEGG or MetaCyc, so a group may be only a fragment of its pathway.

reaction | equation | compartment | EC | gene rule | PMID
rxn00527_c: L-Tyrosine:2-oxoglutarate aminotransferase | 2-Oxoglutarate + L-Tyrosine <-> L-Glutamate + p-hydroxyphenylpyruvate | cytosol | 2.6.1.1, 2.6.1.5, 2.6.1.57 | 33959_._333_._peg_._722 | -
rxn03893_c: all-trans-octaprenyl-diphosphate:4-hydroxybenzoate 3-octaprenyltransferase | 4-Hydroxybenzoate + Farnesylfarnesylgeraniol -> PPi + H+ + 3-Octaprenyl-4-hydroxybenzoate | cytosol | 2.5.1.-, 2.5.1.39 | - | -
rxn03393_c: 3-octaprenyl-4-hydroxybenzoate carboxy-lyase | H+ + 3-Octaprenyl-4-hydroxybenzoate -> CO2 + 2-Octaprenylphenol | cytosol | 4.1.1.- | - | -
rxn03397_c | S-Adenosyl-L-methionine + 2-Octaprenyl-6-methoxy-1,4-benzoquinone -> S-Adenosyl-homocysteine + H+ + 2-Octaprenyl-3-methyl-6-methoxy-1,4-benzoquinone | cytosol | 2.1.1.201 | - | -
rxn04139_c: 2-Octaprenyl-3-methyl-6-methoxy-1,4-benzoquinone ,NADPH2:oxygen oxidoreductase | NADPH + O2 + H+ + 2-Octaprenyl-3-methyl-6-methoxy-1,4-benzoquinone -> H2O + NADP + 2-Octaprenyl-3-methyl-5-hydroxy-6-methoxy-1,4-benzoquinone | cytosol | 1.14.13.- | - | -
rxn11946_c: 3-demethylubiquinone-9 3-o-methyltransferase | S-Adenosyl-L-methionine + 2-Octaprenyl-3-methyl-5-hydroxy-6-methoxy-1,4-benzoquinone -> S-Adenosyl-homocysteine + H+ + Ubiquinone-8 | cytosol | 2.1.1.64 | - | -
rxn03395_c: S-adenosyl-L-methionine:3-(all-trans-octaprenyl)benzene-1,2-diol 2-O-methyltransferase | S-Adenosyl-L-methionine + 2-Octaprenyl-6-hydroxyphenol -> S-Adenosyl-homocysteine + H+ + 2-Octaprenyl-6-methoxyphenol | cytosol | 2.1.1.222 | - | -